temp_beforeGIMME (diCenzo-Lab/011_2023_Soybean_FBA): bja00300
Organism: an organism or community that the file does not name
7 reactions and 19 genes.
The model file names no subsystems; reactions are grouped by the subsystem or pathway that their identifiers have in BiGG, VMH, KEGG or MetaCyc, so a group may be only a fragment of its pathway.

- Bacteroid_aspsa + Bacteroid_pyr => Bacteroid_4hthdp + Bacteroid_h2o in the cytosol. Bacteroid_ASAH, encoded by Bacteroid_bll4423 and Bacteroid_bll5072 and Bacteroid_bll5331 and Bacteroid_bll7272 and Bacteroid_bll7953 and Bacteroid_bll7969 and Bacteroid_blr3302 and Bacteroid_blr3307 and Bacteroid_blr3312 and Bacteroid_blr3884 and Bacteroid_blr6784 and Bacteroid_blr7382.
- Bacteroid_4hthdp + Bacteroid_h + Bacteroid_nadph => Bacteroid_h2o + Bacteroid_nadp + Bacteroid_thdp in the cytosol. Bacteroid_DHDPRy, encoded by Bacteroid_blr0685.
- Bacteroid_h2o + Bacteroid_sl26da => Bacteroid_26dap_LL + Bacteroid_succ in the cytosol. Bacteroid_SDPDS, encoded by Bacteroid_blr8106.
- Bacteroid_26dap_LL => Bacteroid_26dap__M in the cytosol. Bacteroid_DAPE, encoded by Bacteroid_bll0477.
- Bacteroid_26dap__M + Bacteroid_h => Bacteroid_co2 + Bacteroid_lys__L in the cytosol. Bacteroid_DAPDC, encoded by Bacteroid_blr1383.
- Bacteroid_h2o + Bacteroid_succoa + Bacteroid_thdp => Bacteroid_coa + Bacteroid_sl2a6o in the cytosol. Bacteroid_THDPS, encoded by Bacteroid_blr8104.
- Bacteroid_akg + Bacteroid_sl26da => Bacteroid_glu__L + Bacteroid_sl2a6o in the cytosol. Bacteroid_SDPTA, encoded by Bacteroid_blr1098 or Bacteroid_blr4582.